AGORA 1.03 Burkholderia cepacia GG4: Others
Organism: Burkholderia cepacia GG4
4 reactions and 10 genes.

1. NG,NG-Dimethyl-L-arginine dimethylamidohydrolase
   NG,NG-Dimethyl-L-arginine + Water ⇌ L-citrulline + Dimethylamine  (cytosol)
   Genes: g.23290.CDS.4970

2. Malonate decarboxylase
   Malonate + proton → acetate + carbon dioxide  (cytosol)
   Genes: g.23290.CDS.2511 and g.23290.CDS.2765 and g.23290.CDS.2922 and g.23290.CDS.2480 and g.23290.CDS.2636 and g.23290.CDS.2036 and g.23290.CDS.2177

3. NADPH protein-disulfide oxidoreductase
   Nicotinamide adenine dinucleotide phosphate + Protein dithiol ⇌ proton + Nicotinamide adenine dinucleotide phosphate - reduced + Protein disulfide  (cytosol)
   Genes: g.23290.CDS.3173

4. Peptide-methionine thioredoxin-disulfide S-oxidoreductase
   Water + Peptide-L-methionine + Oxidized thioredoxin ⇌ Peptide-L-methionine (R)-S-oxide + Reduced thioredoxin  (cytosol)
   Genes: g.23290.CDS.1708

Genes: g.23290.CDS.4970, g.23290.CDS.2511, g.23290.CDS.2765, g.23290.CDS.2922, g.23290.CDS.2480, g.23290.CDS.2636, g.23290.CDS.2036, g.23290.CDS.2177, g.23290.CDS.3173, g.23290.CDS.1708